A KEGG organism pathway
Organism: Streptococcus dysgalactiae subsp. equisimilis AC-2713 (Prokaryotes > Bacteria > Bacilli > Streptococcus)
Genes are placed on KEGG's reference pathway by orthology. The organism may not use every step.

Reactions
* 3-Oxo-OPC8-CoA => OPC6-CoA. OPC6-CoA + Acetyl-CoA <=> CoA + 3-Oxo-OPC8-CoA (R07891, EC 2.3.1.16). Catalysed by acetyl-CoA acyltransferase: fadA (SDSE_1751).
* 3-Oxo-OPC6-CoA => OPC4-CoA. OPC4-CoA + Acetyl-CoA <=> CoA + 3-Oxo-OPC6-CoA (R07895, EC 2.3.1.16). Catalysed by acetyl-CoA acyltransferase: fadA.
* 3-Oxo-OPC4-CoA => (+)-7-Isojasmonic acid CoA. (+)-7-Isojasmonic acid CoA + Acetyl-CoA <=> CoA + 3-Oxo-OPC4-CoA (R07899, EC 2.3.1.16). Catalysed by acetyl-CoA acyltransferase: fadA.

This pathway is alpha-Linolenic acid metabolism - Streptococcus dysgalactiae subsp. equisimilis AC-2713.
KEGG pathway sdc00592
Class: Metabolism > Lipid metabolism
